One subsystem of Lactococcus_lactis_MG1363 (cnapy-org/metabolic-pathway-maps), a genome-scale metabolic model of Lactococcus lactis: 3 reactions and 1 gene.

1. isovaleryl coa phosphotransacetylation
   Phosphate + Isovaleryl CoA -> CoA + isovaleryl phosphate  (cytosol)
   Genes: llmg_0763

2. isobutyryl phosphotransacetylase
   Phosphate + Isobutyryl CoA -> isobutyryl phosphate + CoA  (cytosol)
   Genes: llmg_0763

3. 2 oxobutanoyl coa phosphotransacetylation
   Phosphate + 2 Methylbutanoyl CoA -> CoA + 2 methylbutanoyl p  (cytosol)
   Genes: llmg_0763

Subsystem: Amino Acid MetabolismGENE ASSOCIATION: llmg 0763PROTEIN CLASS: PROTEIN ASSOCIATION: Pta